Novobiocin biosynthesis in Rickettsia australis (strain Cutlack)
Subsystem of Path2Models BMID000000141322, a genome-scale metabolic model of Rickettsia australis (strain Cutlack). It holds 1 reaction and 1 gene.
The model assigns no subsystems; reactions are grouped by the KEGG pathway of their KEGG reaction, so a group may be only a fragment of its pathway. Arrows are two-way because the pipeline did not curate directions.

reaction | equation | compartment | EC | gene rule | PMID
MNXR32524_i: L-tyrosine:2-oxoglutarate aminotransferase | 2-oxoglutarate + L-tyrosine zwitterion <-> 3-(4-hydroxyphenyl)pyruvate + L-glutamate | intracellular | 2.6.1.1, 2.6.1.5, 2.6.1.57, 2.6.1.9 | MC5_00845 | -